# Cardiolipin Biosynthesis CL(18:4(6Z,9Z,12Z,15Z)/20:5(5Z,8Z,11Z,14Z,17Z)/18:2(9Z,12Z)/18:4(6Z,9Z,12Z,15Z)) (SMP0220320)

Organism: Homo sapiens
Category: Metabolite Pathway / Metabolic

## Summary
Cardiolipin (CL) is an important component of the inner mitochondrial membrane where it constitutes about 20% of the total lipid composition. It is essential for the optimal function of numerous enzymes that are involved in mitochondrial energy metabolism (Wikipedia). Cardiolipin biosynthesis occurs mainly in the mitochondria, but there also exists an alternative synthesis route for CDP-diacylglycerol that takes place in the endoplasmic reticulum. This second route may supplement this pathway. All membrane-localized enzymes are coloured dark green in the image. First, dihydroxyacetone phosphate (or glycerone phosphate) from glycolysis is used by the cytosolic enzyme glycerol-3-phosphate dehydrogenase [NAD(+)] to synthesize sn-glycerol 3-phosphate. Second, the mitochondrial outer membrane enzyme glycerol-3-phosphate acyltransferase esterifies an acyl-group to the sn-1 position of sn-glycerol 3-phosphate to form 1-acyl-sn-glycerol 3-phosphate (lysophosphatidic acid or LPA). Third, the enzyme 1-acyl-sn-glycerol-3-phosphate acyltransferase converts LPA into phosphatidic acid (PA or 1,2-diacyl-sn-glycerol 3-phosphate) by esterifying an acyl-group to the sn-2 position of the glycerol backbone. PA is then transferred to the inner mitochondrial membrane to continue cardiolipin synthesis. Fourth, magnesium-dependent phosphatidate cytidylyltransferase catalyzes the conversion of PA into CDP-diacylglycerol. Fifth, CDP-diacylglycerol--glycerol-3-phosphate 3-phosphatidyltransferase synthesizes phosphatidylglycerophosphate (PGP). Sixth, phosphatidylglycerophosphatase and protein-tyrosine phosphatase dephosphorylates PGP to form phosphatidylglycerol (PG). Last, cardiolipin synthase catalyzes the synthesis of cardiolipin by transferring a phosphatidyl group from a second CDP-diacylglycerol to PG. It requires a divalent metal cation cofactor.

## Reactions among these elements
1. Dihydroxyacetone phosphate + NADH => Glycerol 3-phosphate + NAD; enzyme: Glycerol-3-phosphate dehydrogenase [NAD(+)], cytoplasmic (GPD1)
2. Stearidonoyl-CoA + Glycerol 3-phosphate => Coenzyme A + LysoPA(18:4(6Z,9Z,12Z,15Z)/0:0); enzyme: Glycerol-3-phosphate acyltransferase (GPAM)
3. LysoPA(18:4(6Z,9Z,12Z,15Z)/0:0) + Eicosapentaenoyl-CoA => Coenzyme A + PA(18:4(6Z,9Z,12Z,15Z)/20:5(5Z,8Z,11Z,14Z,17Z)); enzyme: 1-Acyl-sn-glycerol-3-phosphate acyltransferase epsilon

## Proteins
Glycerol-3-phosphate dehydrogenase [NAD(+)], cytoplasmic (GPD1, P21695); 1-Acyl-sn-glycerol-3-phosphate acyltransferase epsilon (AGPAT5, Q9NUQ2); Phosphatidate cytidylyltransferase 2 (CDS2, O95674); CDP-diacylglycerol--glycerol-3-phosphate 3-phosphatidyltransferase, mitochondrial (PGS1, Q32NB8); Phosphatidylglycerophosphatase and protein-tyrosine phosphatase 1 (PTPMT1, Q8WUK0); Cardiolipin synthase (CRLS1, Q9UJA2); Glycerol-3-phosphate acyltransferase

## Genes in the diagram
GPAM

## Metabolites
Coenzyme A; Cytidine monophosphate; Cytidine triphosphate; Dihydroxyacetone phosphate; Eicosapentaenoyl-CoA; Glycerol 3-phosphate; Hydrogen Ion; LysoPA(18:4(6Z,9Z,12Z,15Z)/0:0); NAD; NADH; PA(18:4(6Z,9Z,12Z,15Z)/20:5(5Z,8Z,11Z,14Z,17Z)); PG(16:0/16:0); Phosphate; Pyrophosphate; Stearidonoyl-CoA; Water

## References
PMID 16678169, PMID 21173190, PMID 22409430, PMID 18238778, PMID 24549054, PMID 7772607, PMID 14702039, PMID 17974005